A KEGG organism pathway
Organism: Bifidobacterium longum subsp. longum BBMN68 (Prokaryotes > Bacteria > Actinomycetota > Bifidobacterium) (part 2 of 4)
The steps and any description are KEGG's general ones. This genome's genes are matched to them by orthology.

## Reaction sequence 16
1. 3-Methyl-2-oxobutanoic acid + Acetyl-CoA <=> alpha-Isopropylmalate. alpha-Isopropylmalate + CoA <=> Acetyl-CoA + 3-Methyl-2-oxobutanoic acid + H2O (R01213, EC 2.3.3.13). Catalysed by 2-isopropylmalate synthase: leuA (BBMN68_1222).
2. alpha-Isopropylmalate => (2R,3S)-3-Isopropylmalate. alpha-Isopropylmalate <=> 2-Isopropylmaleate + H2O (R03968, EC 4.2.1.33). Catalysed by 3-isopropylmalate/(R)-2-methylmalate dehydratase large subunit: leuC (BBMN68_1521); 3-isopropylmalate/(R)-2-methylmalate dehydratase small subunit: leuD (BBMN68_1522). Then: (2R,3S)-3-Isopropylmalate <=> 2-Isopropylmaleate + H2O (R04001, EC 4.2.1.33). Catalysed by 3-isopropylmalate/(R)-2-methylmalate dehydratase large subunit: leuC; 3-isopropylmalate/(R)-2-methylmalate dehydratase small subunit: leuD.
3. (2R,3S)-3-Isopropylmalate <=> 4-Methyl-2-oxopentanoate. (2R,3S)-3-Isopropylmalate + NAD+ <=> (2S)-2-Isopropyl-3-oxosuccinate + NADH + H+ (R04426, EC 1.1.1.85). Catalysed by 3-isopropylmalate dehydrogenase: leuB (BBMN68_984). Then: 4-Methyl-2-oxopentanoate + CO2 <=> (2S)-2-Isopropyl-3-oxosuccinate (R01652). Non-enzymatic.

## Reaction sequence 17
1. D-Glucose 1-phosphate <=> dTDP-glucose. dTTP + D-Glucose 1-phosphate <=> Diphosphate + dTDP-glucose (R02328, EC 2.7.7.24). Catalysed by glucose-1-phosphate thymidylyltransferase: rfbA (BBMN68_1489).
2. dTDP-glucose <=> dTDP-4-oxo-6-deoxy-D-glucose. dTDP-glucose <=> dTDP-4-oxo-6-deoxy-D-glucose + H2O (R06513, EC 4.2.1.46). Catalysed by dTDP-glucose 4,6-dehydratase: rfbB (BBMN68_1487).
3. dTDP-4-oxo-6-deoxy-D-glucose <=> dTDP-4-dehydro-beta-L-rhamnose (R06514, EC 5.1.3.13). Catalysed by dTDP-4-dehydrorhamnose 3,5-epimerase/reductase: rfbC (BBMN68_1488).
4. dTDP-4-dehydro-beta-L-rhamnose <=> dTDP-L-rhamnose. dTDP-L-rhamnose + NADP+ <=> dTDP-4-dehydro-beta-L-rhamnose + NADPH + H+ (R02777, EC 1.1.1.133). Catalysed by dTDP-4-dehydrorhamnose 3,5-epimerase/reductase: rfbC.

## Reaction sequence 18
1. 3-Phospho-D-glycerate <=> 3-Phosphonooxypyruvate. 3-Phospho-D-glycerate + NAD+ <=> 3-Phosphonooxypyruvate + NADH + H+ (R01513, EC 1.1.1.95). Catalysed by D-3-phosphoglycerate dehydrogenase / 2-oxoglutarate reductase: serA2 (BBMN68_198).
2. 3-Phosphonooxypyruvate <=> O-Phospho-L-serine. O-Phospho-L-serine + 2-Oxoglutarate <=> 3-Phosphonooxypyruvate + L-Glutamate (R04173, EC 2.6.1.52). Catalysed by phosphoserine aminotransferase: serC (BBMN68_1690).
3. O-Phospho-L-serine <=> L-Serine. O-Phospho-L-serine + H2O <=> L-Serine + Orthophosphate (R00582, EC 3.1.3.3). Catalysed by phosphoserine phosphatase: serB2 (BBMN68_20).

## Reaction sequence 19
1. L-Glutamate <=> L-Glutamyl 5-phosphate. ATP + L-Glutamate <=> ADP + L-Glutamyl 5-phosphate (R00239, EC 2.7.2.11). Catalysed by glutamate 5-kinase: proB (BBMN68_1543).
2. L-Glutamyl 5-phosphate <=> L-Glutamate 5-semialdehyde. L-Glutamate 5-semialdehyde + Orthophosphate + NADP+ <=> L-Glutamyl 5-phosphate + NADPH + H+ (R03313, EC 1.2.1.41). Catalysed by glutamate-5-semialdehyde dehydrogenase: proA (BBMN68_780).
3. L-Glutamate 5-semialdehyde <=> (S)-1-Pyrroline-5-carboxylate. L-Glutamate 5-semialdehyde <=> (S)-1-Pyrroline-5-carboxylate + H2O (R03314). Non-enzymatic.
4. (S)-1-Pyrroline-5-carboxylate <=> L-Proline. L-Proline + NADP+ <=> (S)-1-Pyrroline-5-carboxylate + NADPH + H+ (R01251, EC 1.5.1.2). Catalysed by pyrroline-5-carboxylate reductase: proC (BBMN68_675).

## Reaction sequence 20
1. Carbamoyl phosphate + L-Ornithine <=> L-Citrulline. Carbamoyl phosphate + L-Ornithine <=> Orthophosphate + L-Citrulline (R01398, EC 2.1.3.3). Catalysed by ornithine carbamoyltransferase: argF (BBMN68_811).
2. L-Citrulline + L-Aspartate <=> N-(L-Arginino)succinate. ATP + L-Citrulline + L-Aspartate <=> AMP + Diphosphate + N-(L-Arginino)succinate (R01954, EC 6.3.4.5). Catalysed by argininosuccinate synthase: argG (BBMN68_809).
3. N-(L-Arginino)succinate <=> L-Arginine + Fumarate. N-(L-Arginino)succinate <=> Fumarate + L-Arginine (R01086, EC 4.3.2.1). Catalysed by argininosuccinate lyase: argH (BBMN68_808).

## Reaction sequence 21 (genes listed for only part of it)
1. GTP <=> Formamidopyrimidine nucleoside triphosphate. GTP + H2O <=> Formamidopyrimidine nucleoside triphosphate (R00428, EC 3.5.4.16). Catalysed by GTP cyclohydrolase IA: folE (BBMN68_1717).
2. Formamidopyrimidine nucleoside triphosphate <=> 2,5-Diaminopyrimidine nucleoside triphosphate. Formamidopyrimidine nucleoside triphosphate + H2O <=> 2,5-Diaminopyrimidine nucleoside triphosphate + Formate (R05046, EC 3.5.4.16). Catalysed by GTP cyclohydrolase IA: folE.
3. 2,5-Diaminopyrimidine nucleoside triphosphate <=> 2,5-Diamino-6-(5'-triphosphoryl-3',4'-trihydroxy-2'-oxopentyl)-amino-4-oxopyrimidine (R05048, EC 3.5.4.16). Catalysed by GTP cyclohydrolase IA: folE.
4. 2,5-Diamino-6-(5'-triphosphoryl-3',4'-trihydroxy-2'-oxopentyl)-amino-4-oxopyrimidine <=> 7,8-Dihydroneopterin 3'-triphosphate. 7,8-Dihydroneopterin 3'-triphosphate + H2O <=> 2,5-Diamino-6-(5'-triphosphoryl-3',4'-trihydroxy-2'-oxopentyl)-amino-4-oxopyrimidine (R04639, EC 3.5.4.16). Catalysed by GTP cyclohydrolase IA: folE.
5. 7,8-Dihydroneopterin 3'-triphosphate <=> Dihydroneopterin phosphate. Reaction R04638. No gene is listed for this step.
6. Dihydroneopterin phosphate <=> 7,8-Dihydroneopterin. Reaction R04621. No gene is listed for this step.
7. 7,8-Dihydroneopterin <=> 6-(Hydroxymethyl)-7,8-dihydropterin. 7,8-Dihydroneopterin <=> Glycolaldehyde + 6-(Hydroxymethyl)-7,8-dihydropterin (R03504, EC 4.1.2.25). Catalysed by dihydroneopterin aldolase / 2-amino-4-hydroxy-6-hydroxymethyldihydropteridine diphosphokinase: folB (BBMN68_1719).
8. 6-(Hydroxymethyl)-7,8-dihydropterin <=> 6-Hydroxymethyl-7,8-dihydropterin diphosphate. ATP + 6-(Hydroxymethyl)-7,8-dihydropterin <=> AMP + 6-Hydroxymethyl-7,8-dihydropterin diphosphate (R03503, EC 2.7.6.3). Catalysed by dihydroneopterin aldolase / 2-amino-4-hydroxy-6-hydroxymethyldihydropteridine diphosphokinase: folB.
9. From the product of step 7: 6-(Hydroxymethyl)-7,8-dihydropterin <=> Dihydropteroate. 6-(Hydroxymethyl)-7,8-dihydropterin + 4-Aminobenzoate <=> Dihydropteroate + H2O (R03066, EC 2.5.1.15). Catalysed by dihydropteroate synthase: folP (BBMN68_1718).
10. From the product of step 8: 6-Hydroxymethyl-7,8-dihydropterin diphosphate <=> Dihydropteroate. 6-Hydroxymethyl-7,8-dihydropterin diphosphate + 4-Aminobenzoate <=> Diphosphate + Dihydropteroate (R03067, EC 2.5.1.15). Catalysed by dihydropteroate synthase: folP.
11. Dihydropteroate <=> Dihydrofolate. ATP + Dihydropteroate + L-Glutamate <=> ADP + Orthophosphate + Dihydrofolate (R02237, EC 6.3.2.12, 6.3.2.17). Catalysed by dihydrofolate synthase / folylpolyglutamate synthase: folC (BBMN68_243).
12. Dihydrofolate <=> Tetrahydrofolate. Tetrahydrofolate + NAD+ <=> Dihydrofolate + NADH + H+ (R00936, EC 1.5.1.3). Catalysed by dihydrofolate reductase: folA (BBMN68_1698). Alternatively: Tetrahydrofolate + NADP+ <=> Dihydrofolate + NADPH + H+ (R00939, EC 1.5.1.3). Catalysed by dihydrofolate reductase: folA.

## Reaction sequence 22 (genes listed for only part of it)
1. Acetyl-CoA + Oxaloacetate <=> Citrate. Reaction R00351 (gltA), as in step 1 of reaction sequence 8.
2. Citrate <=> Isocitrate. Reaction R01325 (acnA), as in step 2 of reaction sequence 8. Then: Reaction R01900 (acnA), as in step 2 of reaction sequence 8. Alternatively: Reaction R01324 (acnA), as in step 2 of reaction sequence 8.
3. Isocitrate <=> 2-Oxoglutarate. Reaction R01899 (icd), as in step 3 of reaction sequence 8. Then: Reaction R00268 (icd), as in step 3 of reaction sequence 8. Alternatively: Reaction R00267 (icd), as in step 3 of reaction sequence 8.
4. 2-Oxoglutarate + Enzyme N6-(lipoyl)lysine => [Dihydrolipoyllysine-residue succinyltransferase] S-succinyldihydrolipoyllysine. Reaction R00621 then R03316 or R01700. No gene is listed for this step.
5. [Dihydrolipoyllysine-residue succinyltransferase] S-succinyldihydrolipoyllysine => Succinyl-CoA + Enzyme N6-(dihydrolipoyl)lysine. Reaction R02570. No gene is listed for this step.
6. Enzyme N6-(dihydrolipoyl)lysine <=> Enzyme N6-(lipoyl)lysine. Enzyme N6-(dihydrolipoyl)lysine + NAD+ <=> Enzyme N6-(lipoyl)lysine + NADH + H+ (R07618, EC 1.8.1.4). Catalysed by dihydrolipoyl dehydrogenase: lpd1 (BBMN68_825).
7. Succinyl-CoA <=> Succinate. ATP + Succinate + CoA <=> ADP + Orthophosphate + Succinyl-CoA (R00405, EC 6.2.1.5). Catalysed by succinyl-CoA synthetase alpha subunit: sucD (BBMN68_423); succinyl-CoA synthetase beta subunit: sucC (BBMN68_422).
8. Succinate <=> Fumarate. Quinone + Succinate <=> Hydroquinone + Fumarate (R02164, EC 1.3.5.1). Catalysed by succinate dehydrogenase flavoprotein subunit: sdhA (BBMN68_686); succinate dehydrogenase iron-sulfur subunit: frdB (BBMN68_687).
9. Fumarate <=> (S)-Malate. Reaction R01082. No gene is listed for this step.
10. (S)-Malate <=> Oxaloacetate. Reaction R00342 or R00361. No gene is listed for this step.

## Reaction sequence 23 (genes listed for only part of it)
1. CO2 + D-Ribulose 1,5-bisphosphate <=> 3-Phospho-D-glycerate. Reaction R00024. No gene is listed for this step.
2. 3-Phospho-D-glycerate <=> 3-Phospho-D-glyceroyl phosphate. Reaction R01512 (pgk), as in step 3 of reaction sequence 10.
3. 3-Phospho-D-glyceroyl phosphate <=> D-Glyceraldehyde 3-phosphate. Reaction R01061 (gapA), as in step 2 of reaction sequence 10.
4. D-Glyceraldehyde 3-phosphate <=> Glycerone phosphate. Reaction R01015 (tpiA), as in step 1 of reaction sequence 10.
5. D-Glyceraldehyde 3-phosphate + Glycerone phosphate <=> D-Fructose 1,6-bisphosphate. D-Fructose 1,6-bisphosphate <=> Glycerone phosphate + D-Glyceraldehyde 3-phosphate (R01068, EC 4.1.2.13). Catalysed by fructose-bisphosphate aldolase, class II: fba (BBMN68_1277).
6. D-Fructose 1,6-bisphosphate <=> D-Fructose 6-phosphate. Reaction R00762. No gene is listed for this step.
7. D-Fructose 6-phosphate + D-Glyceraldehyde 3-phosphate <=> D-Erythrose 4-phosphate + D-Xylulose 5-phosphate. Reaction R01067 (tktA), as in step 8 of reaction sequence 2.
8. D-Erythrose 4-phosphate + Glycerone phosphate <=> Sedoheptulose 1,7-bisphosphate. Sedoheptulose 1,7-bisphosphate <=> Glycerone phosphate + D-Erythrose 4-phosphate (R01829, EC 4.1.2.13). Catalysed by fructose-bisphosphate aldolase, class II: fba.
9. From the product of step 7: D-Erythrose 4-phosphate + D-Fructose 6-phosphate <=> Sedoheptulose 7-phosphate + D-Glyceraldehyde 3-phosphate. Reaction R08575 (mipB), as in step 7 of reaction sequence 2.
10. From the product of step 8: Sedoheptulose 1,7-bisphosphate <=> Sedoheptulose 7-phosphate. Reaction R01845. No gene is listed for this step.
11. Sedoheptulose 7-phosphate + D-Glyceraldehyde 3-phosphate <=> D-Ribose 5-phosphate + D-Xylulose 5-phosphate. Reaction R01641 (tktA), as in step 6 of reaction sequence 2.
12. D-Ribose 5-phosphate <=> D-Ribulose 5-phosphate. Reaction R01056 (rpiA), as in step 5 of reaction sequence 2.
13. From the product of step 11: D-Xylulose 5-phosphate <=> D-Ribulose 5-phosphate. Reaction R01529 (rpe), as in step 4 of reaction sequence 2.
14. D-Ribulose 5-phosphate <=> D-Ribulose 1,5-bisphosphate. Reaction R01523. No gene is listed for this step.

## Reaction sequence 24 (genes listed for only part of it)
1. 5-Phospho-alpha-D-ribose 1-diphosphate <=> 1-(5-Phospho-D-ribosyl)-ATP. 1-(5-Phospho-D-ribosyl)-ATP + Diphosphate <=> ATP + 5-Phospho-alpha-D-ribose 1-diphosphate (R01071, EC 2.4.2.17). Catalysed by ATP phosphoribosyltransferase: hisG (BBMN68_464).
2. 1-(5-Phospho-D-ribosyl)-ATP <=> Phosphoribosyl-AMP. 1-(5-Phospho-D-ribosyl)-ATP + H2O <=> Phosphoribosyl-AMP + Diphosphate (R04035, EC 3.6.1.31). Catalysed by phosphoribosyl-ATP pyrophosphohydrolase: hisI2 (BBMN68_465).
3. Phosphoribosyl-AMP <=> 5-(5-Phospho-D-ribosylaminoformimino)-1-(5-phosphoribosyl)-imidazole-4-carboxamide. Phosphoribosyl-AMP + H2O <=> 5-(5-Phospho-D-ribosylaminoformimino)-1-(5-phosphoribosyl)-imidazole-4-carboxamide (R04037, EC 3.5.4.19). Catalysed by phosphoribosyl-AMP cyclohydrolase: hisI1 (BBMN68_379).
4. 5-(5-Phospho-D-ribosylaminoformimino)-1-(5-phosphoribosyl)-imidazole-4-carboxamide <=> N-(5'-Phospho-D-1'-ribulosylformimino)-5-amino-1-(5''-phospho-D-ribosyl)-4-imidazolecarboxamide (R04640, EC 5.3.1.16). Catalysed by phosphoribosyl isomerase A: hisA (BBMN68_185).
5. N-(5'-Phospho-D-1'-ribulosylformimino)-5-amino-1-(5''-phospho-D-ribosyl)-4-imidazolecarboxamide <=> D-erythro-1-(Imidazol-4-yl)glycerol 3-phosphate. N-(5'-Phospho-D-1'-ribulosylformimino)-5-amino-1-(5''-phospho-D-ribosyl)-4-imidazolecarboxamide + L-Glutamine <=> D-erythro-1-(Imidazol-4-yl)glycerol 3-phosphate + 1-(5'-Phosphoribosyl)-5-amino-4-imidazolecarboxamide + L-Glutamate (R04558, EC 4.3.2.10). Catalysed by imidazole glycerol-phosphate synthase subunit HisF: hisF (BBMN68_378); imidazole glycerol-phosphate synthase subunit HisH: hisH (BBMN68_184).
6. D-erythro-1-(Imidazol-4-yl)glycerol 3-phosphate <=> 3-(Imidazol-4-yl)-2-oxopropyl phosphate. D-erythro-1-(Imidazol-4-yl)glycerol 3-phosphate <=> 3-(Imidazol-4-yl)-2-oxopropyl phosphate + H2O (R03457, EC 4.2.1.19). Catalysed by imidazoleglycerol-phosphate dehydratase: hisB (BBMN68_182).
7. 3-(Imidazol-4-yl)-2-oxopropyl phosphate <=> L-Histidinol phosphate. L-Histidinol phosphate + 2-Oxoglutarate <=> 3-(Imidazol-4-yl)-2-oxopropyl phosphate + L-Glutamate (R03243, EC 2.6.1.9). Catalysed by histidinol-phosphate aminotransferase: hisC (BBMN68_181).
8. L-Histidinol phosphate <=> L-Histidinol. Reaction R03013. No gene is listed for this step.
9. L-Histidinol <=> L-Histidinal. L-Histidinol + NAD+ <=> L-Histidinal + NADH + H+ (R03012, EC 1.1.1.23). Catalysed by histidinol dehydrogenase: hisD (BBMN68_180).
10. L-Histidinal <=> L-Histidine. L-Histidinal + H2O + NAD+ <=> L-Histidine + NADH + H+ (R01163, EC 1.1.1.23). Catalysed by histidinol dehydrogenase: hisD.

## Reaction sequence 25 (genes listed for only part of it)
1. D-Glyceraldehyde 3-phosphate + Pyruvate <=> 1-Deoxy-D-xylulose 5-phosphate. Pyruvate + D-Glyceraldehyde 3-phosphate <=> 1-Deoxy-D-xylulose 5-phosphate + CO2 (R05636, EC 2.2.1.7). Catalysed by 1-deoxy-D-xylulose-5-phosphate synthase: dxs (BBMN68_880).
2. 1-Deoxy-D-xylulose 5-phosphate <=> 2-C-Methyl-D-erythritol 4-phosphate. 2-C-Methyl-D-erythritol 4-phosphate + NADP+ <=> 1-Deoxy-D-xylulose 5-phosphate + NADPH + H+ (R05688, EC 1.1.1.267). Catalysed by 1-deoxy-D-xylulose-5-phosphate reductoisomerase: dxr (BBMN68_143).
3. 2-C-Methyl-D-erythritol 4-phosphate <=> 4-(Cytidine 5'-diphospho)-2-C-methyl-D-erythritol. 2-C-Methyl-D-erythritol 4-phosphate + CTP <=> 4-(Cytidine 5'-diphospho)-2-C-methyl-D-erythritol + Diphosphate (R05633, EC 2.7.7.60). Catalysed by 2-C-methyl-D-erythritol 4-phosphate cytidylyltransferase: ispD (BBMN68_1087).
4. 4-(Cytidine 5'-diphospho)-2-C-methyl-D-erythritol <=> 2-Phospho-4-(cytidine 5'-diphospho)-2-C-methyl-D-erythritol. 4-(Cytidine 5'-diphospho)-2-C-methyl-D-erythritol + ATP <=> 2-Phospho-4-(cytidine 5'-diphospho)-2-C-methyl-D-erythritol + ADP (R05634, EC 2.7.1.148). Catalysed by 4-diphosphocytidyl-2-C-methyl-D-erythritol kinase: ispE (BBMN68_1387).
5. 2-Phospho-4-(cytidine 5'-diphospho)-2-C-methyl-D-erythritol <=> 2-C-Methyl-D-erythritol 2,4-cyclodiphosphate. 2-Phospho-4-(cytidine 5'-diphospho)-2-C-methyl-D-erythritol <=> 2-C-Methyl-D-erythritol 2,4-cyclodiphosphate + CMP (R05637, EC 4.6.1.12). Catalysed by 2-C-methyl-D-erythritol 2,4-cyclodiphosphate synthase: ispF (BBMN68_747).
6. 2-C-Methyl-D-erythritol 2,4-cyclodiphosphate <=> 1-Hydroxy-2-methyl-2-butenyl 4-diphosphate. 2-C-Methyl-D-erythritol 2,4-cyclodiphosphate + 2 Reduced ferredoxin <=> 1-Hydroxy-2-methyl-2-butenyl 4-diphosphate + H2O + 2 Oxidized ferredoxin (R08689, EC 1.17.7.1). Catalysed by (E)-4-hydroxy-3-methylbut-2-enyl-diphosphate synthase: gcpE (BBMN68_144). Alternatively: 1-Hydroxy-2-methyl-2-butenyl 4-diphosphate + H2O + Oxidized flavodoxin <=> 2-C-Methyl-D-erythritol 2,4-cyclodiphosphate + Reduced flavodoxin (R10859, EC 1.17.7.3). Catalysed by (E)-4-hydroxy-3-methylbut-2-enyl-diphosphate synthase: gcpE.
7. 1-Hydroxy-2-methyl-2-butenyl 4-diphosphate <=> Isopentenyl diphosphate. 1-Hydroxy-2-methyl-2-butenyl 4-diphosphate + 2 Reduced ferredoxin + 2 H+ <=> Isopentenyl diphosphate + 2 Oxidized ferredoxin + H2O (R05884, EC 1.17.7.4). Catalysed by 4-hydroxy-3-methylbut-2-en-1-yl diphosphate reductase: lytB (BBMN68_252).
8. Isopentenyl diphosphate <=> Dimethylallyl diphosphate. Reaction R01123. No gene is listed for this step.

## Reaction sequence 26 (genes listed for only part of it)
1. Phosphoenolpyruvate + D-Erythrose 4-phosphate <=> 2-Dehydro-3-deoxy-D-arabino-heptonate 7-phosphate. Phosphoenolpyruvate + D-Erythrose 4-phosphate + H2O <=> 2-Dehydro-3-deoxy-D-arabino-heptonate 7-phosphate + Orthophosphate (R01826, EC 2.5.1.54). Catalysed by 3-deoxy-7-phosphoheptulonate synthase: aroG1 (BBMN68_1082), aroG2 (BBMN68_1083).
2. 2-Dehydro-3-deoxy-D-arabino-heptonate 7-phosphate <=> 3-Dehydroquinate. 2-Dehydro-3-deoxy-D-arabino-heptonate 7-phosphate <=> 3-Dehydroquinate + Orthophosphate (R03083, EC 4.2.3.4). Catalysed by shikimate kinase / 3-dehydroquinate synthase: aroK (BBMN68_617).
3. 3-Dehydroquinate <=> 3-Dehydroshikimate. 3-Dehydroquinate <=> 3-Dehydroshikimate + H2O (R03084, EC 4.2.1.10). Catalysed by 3-dehydroquinate dehydratase II: aroQ (BBMN68_616).
4. 3-Dehydroshikimate <=> Shikimate. Reaction R02413. No gene is listed for this step.
5. Shikimate <=> Shikimate 3-phosphate. ATP + Shikimate <=> ADP + Shikimate 3-phosphate (R02412, EC 2.7.1.71). Catalysed by shikimate kinase / 3-dehydroquinate synthase: aroK.
6. Shikimate 3-phosphate <=> 5-O-(1-Carboxyvinyl)-3-phosphoshikimate. Phosphoenolpyruvate + Shikimate 3-phosphate <=> Orthophosphate + 5-O-(1-Carboxyvinyl)-3-phosphoshikimate (R03460, EC 2.5.1.19). Catalysed by 3-phosphoshikimate 1-carboxyvinyltransferase: aroA (BBMN68_729).
7. 5-O-(1-Carboxyvinyl)-3-phosphoshikimate <=> Chorismate. Reaction R01714. No gene is listed for this step.

## Reaction sequence 27 (genes listed for only part of it)
1. IMP <=> Xanthosine 5'-phosphate. IMP + NAD+ + H2O <=> Xanthosine 5'-phosphate + NADH + H+ (R01130, EC 1.1.1.205). Catalysed by IMP dehydrogenase: guaB (BBMN68_1755), BBMN68_367.
2. Xanthosine 5'-phosphate <=> GMP. ATP + Xanthosine 5'-phosphate + Ammonia <=> AMP + Diphosphate + GMP (R01230, EC 6.3.5.2). Catalysed by GMP synthase (glutamine-hydrolysing): guaA1 (BBMN68_709). Alternatively: ATP + Xanthosine 5'-phosphate + L-Glutamine + H2O <=> AMP + Diphosphate + GMP + L-Glutamate (R01231, EC 6.3.5.2). Catalysed by GMP synthase (glutamine-hydrolysing): guaA1.
3. GMP <=> GDP. ATP + GMP <=> ADP + GDP (R00332, EC 2.7.4.8). Catalysed by guanylate kinase: gmk (BBMN68_116).
4. GDP <=> GTP. Reaction R00330. No gene is listed for this step.

## Reaction sequence 28 (genes listed for only part of it)
1. ADP <=> dADP. dADP + Thioredoxin disulfide + H2O <=> Thioredoxin + ADP (R02017, EC 1.17.4.1). Catalysed by ribonucleoside-diphosphate reductase alpha chain: nrdA (BBMN68_1399); ribonucleoside-diphosphate reductase beta chain: nrdF (BBMN68_1401).
2. dADP <=> dATP. Reaction R01137. No gene is listed for this step.
3. New starting compound: GDP <=> dGDP. dGDP + Thioredoxin disulfide + H2O <=> GDP + Thioredoxin (R02019, EC 1.17.4.1). Catalysed by ribonucleoside-diphosphate reductase alpha chain: nrdA; ribonucleoside-diphosphate reductase beta chain: nrdF.
4. dGDP <=> dGTP. Reaction R01857. No gene is listed for this step.
5. New starting compound: CDP <=> dCDP. dCDP + Thioredoxin disulfide + H2O <=> Thioredoxin + CDP (R02024, EC 1.17.4.1). Catalysed by ribonucleoside-diphosphate reductase alpha chain: nrdA; ribonucleoside-diphosphate reductase beta chain: nrdF.
6. dCDP <=> dCTP. Reaction R02326. No gene is listed for this step.
7. New starting compound: UDP <=> dUDP. dUDP + Thioredoxin disulfide + H2O <=> Thioredoxin + UDP (R02018, EC 1.17.4.1). Catalysed by ribonucleoside-diphosphate reductase alpha chain: nrdA; ribonucleoside-diphosphate reductase beta chain: nrdF.
8. dUDP <=> dUTP. Reaction R02331. No gene is listed for this step.

## Reaction sequence 29
1. Acetyl-CoA <=> Malonyl-CoA. ATP + Acetyl-CoA + HCO3- <=> ADP + Orthophosphate + Malonyl-CoA (R00742, EC 6.4.1.2). Catalysed by acetyl-CoA/propionyl-CoA/long-chain acyl-CoA carboxylase, biotin carboxylase, biotin carboxyl carrier protein: BBMN68_1556, BBMN68_891.
2. Malonyl-CoA <=> Malonyl-[acyl-carrier protein]. Malonyl-CoA + Acyl-carrier protein <=> CoA + Malonyl-[acyl-carrier protein] (R01626, EC 2.3.1.-). Catalysed by fatty acid synthase, bacteria type: fabD.
3. From the substrate of step 1: Acetyl-CoA <=> Acetyl-[acyl-carrier protein]. Acetyl-CoA + Acyl-carrier protein <=> CoA + Acetyl-[acyl-carrier protein] (R01624, EC 2.3.1.-). Catalysed by fatty acid synthase, bacteria type: fabD.
4. Acetyl-[acyl-carrier protein] + Malonyl-[acyl-carrier protein] <=> Acetoacetyl-[acp]. Reaction R04355 (fabD), as in step 1 of reaction sequence 1.

## Reaction sequence 30 (genes listed for only part of it)
1. UDP <=> dUDP. Reaction R02018 (nrdA, nrdF), as in step 7 of reaction sequence 28.
2. dUDP <=> dUTP. Reaction R02331. No gene is listed for this step.
3. dUTP <=> dUMP. dUTP + H2O <=> dUMP + Diphosphate (R02100, EC 3.6.1.23). Catalysed by dUTP diphosphatase: dut (BBMN68_330).
4. dUMP <=> dTMP. dUMP + 5,10-Methylenetetrahydrofolate <=> Dihydrofolate + dTMP (R02101, EC 2.1.1.45). Catalysed by thymidylate synthase: thyA (BBMN68_1697).
5. dTMP <=> dTDP. ATP + dTMP <=> ADP + dTDP (R02094, EC 2.7.4.9). Catalysed by dTMP kinase: tmk (BBMN68_1218).
6. dTDP <=> dTTP. Reaction R02093. No gene is listed for this step.

## Reaction sequence 31
1. Chorismate <=> Prephenate (R01715, EC 5.4.99.5). Catalysed by chorismate mutase: tyrA (BBMN68_1136); chorismate mutase / prephenate dehydratase: pheA (BBMN68_273).
2. Prephenate <=> Phenylpyruvate. Prephenate <=> Phenylpyruvate + H2O + CO2 (R01373, EC 4.2.1.51). Catalysed by chorismate mutase / prephenate dehydratase: pheA.
3. Phenylpyruvate <=> L-Phenylalanine. L-Phenylalanine + 2-Oxoglutarate <=> Phenylpyruvate + L-Glutamate (R00694, EC 2.6.1.1, 2.6.1.9). Catalysed by aspartate aminotransferase: BBMN68_1544; histidinol-phosphate aminotransferase: hisC; aspartate aminotransferase: BBMN68_522.

## Reaction sequence 32
1. Chorismate <=> Prephenate. Reaction R01715 (tyrA, pheA), as in step 1 of reaction sequence 31.
2. Prephenate <=> 3-(4-Hydroxyphenyl)pyruvate. Prephenate + NAD+ <=> 3-(4-Hydroxyphenyl)pyruvate + CO2 + NADH + H+ (R01728, EC 1.3.1.12). Catalysed by prephenate dehydrogenase: pdhA (BBMN68_274).
3. 3-(4-Hydroxyphenyl)pyruvate <=> L-Tyrosine. L-Tyrosine + 2-Oxoglutarate <=> 3-(4-Hydroxyphenyl)pyruvate + L-Glutamate (R00734, EC 2.6.1.1, 2.6.1.9). Catalysed by aspartate aminotransferase: BBMN68_1544; histidinol-phosphate aminotransferase: hisC; aspartate aminotransferase: BBMN68_522.

## Reaction sequence 33
1. Dimethylallyl diphosphate + Isopentenyl diphosphate <=> Geranyl diphosphate. Dimethylallyl diphosphate + Isopentenyl diphosphate <=> Diphosphate + Geranyl diphosphate (R01658, EC 2.5.1.1). Catalysed by geranylgeranyl diphosphate synthase, type I: ispA (BBMN68_317).
2. Geranyl diphosphate + Isopentenyl diphosphate <=> trans,trans-Farnesyl diphosphate. Geranyl diphosphate + Isopentenyl diphosphate <=> Diphosphate + trans,trans-Farnesyl diphosphate (R02003, EC 2.5.1.10). Catalysed by geranylgeranyl diphosphate synthase, type I: ispA.
3. trans,trans-Farnesyl diphosphate + Isopentenyl diphosphate <=> Geranylgeranyl diphosphate. trans,trans-Farnesyl diphosphate + Isopentenyl diphosphate <=> Diphosphate + Geranylgeranyl diphosphate (R02061, EC 2.5.1.29). Catalysed by geranylgeranyl diphosphate synthase, type I: ispA.

## Reaction sequence 34 (genes listed for only part of it)
1. L-Methionine <=> S-Adenosyl-L-methionine. Orthophosphate + Diphosphate + S-Adenosyl-L-methionine <=> ATP + L-Methionine + H2O (R00177, EC 2.5.1.6). Catalysed by S-adenosylmethionine synthetase: metK (BBMN68_14).
2. S-Adenosyl-L-methionine <=> S-Adenosyl-L-homocysteine. S-Adenosyl-L-methionine + DNA cytosine <=> S-Adenosyl-L-homocysteine + 5-Methylcytosine in DNA (R04858, EC 2.1.1.37). Catalysed by DNA (cytosine-5)-methyltransferase 1: dcm2 (BBMN68_1295), BBMN68_556.
3. S-Adenosyl-L-homocysteine <=> L-Homocysteine. Reaction R00192. No gene is listed for this step.
4. L-Serine + L-Homocysteine <=> L-Cystathionine. L-Serine + L-Homocysteine <=> L-Cystathionine + H2O (R01290, EC 4.2.1.22). Catalysed by cystathionine beta-synthase: cysK (BBMN68_918).

## Reaction sequence 35 (genes listed for only part of it)
1. IMP <=> N6-(1,2-Dicarboxyethyl)-AMP. GTP + IMP + L-Aspartate <=> GDP + Orthophosphate + N6-(1,2-Dicarboxyethyl)-AMP (R01135, EC 6.3.4.4). Catalysed by adenylosuccinate synthase: purA (BBMN68_1276).
2. N6-(1,2-Dicarboxyethyl)-AMP <=> AMP. N6-(1,2-Dicarboxyethyl)-AMP <=> Fumarate + AMP (R01083, EC 4.3.2.2). Catalysed by adenylosuccinate lyase: purB.
3. AMP <=> ADP. ATP + AMP <=> 2 ADP (R00127, EC 2.7.4.3). Catalysed by adenylate kinase: adk (BBMN68_1636).
4. ADP <=> ATP. Reaction R00331. No gene is listed for this step.

## Reaction sequence 36 (genes listed for only part of it)
1. UMP <=> UDP. ATP + UMP <=> ADP + UDP (R00158, EC 2.7.4.22). Catalysed by uridylate kinase: pyrH1 (BBMN68_373).
2. UDP <=> UTP. Reaction R00156. No gene is listed for this step.
3. UTP <=> CTP. ATP + UTP + Ammonia <=> ADP + Orthophosphate + CTP (R00571, EC 6.3.4.2). Catalysed by CTP synthase: pyrG (BBMN68_614). Alternatively: ATP + UTP + L-Glutamine + H2O <=> ADP + Orthophosphate + CTP + L-Glutamate (R00573, EC 6.3.4.2). Catalysed by CTP synthase: pyrG.
4. CTP <=> CDP. Reaction R00570. No gene is listed for this step.

## Reaction sequence 37 (genes listed for only part of it)
1. Pantothenate <=> D-4'-Phosphopantothenate. ATP + Pantothenate <=> ADP + D-4'-Phosphopantothenate (R03018, EC 2.7.1.33). Catalysed by type III pantothenate kinase: BBMN68_924.
2. D-4'-Phosphopantothenate <=> (R)-4'-Phosphopantothenoyl-L-cysteine. Reaction R04230 or R04231. No gene is listed for this step.
3. (R)-4'-Phosphopantothenoyl-L-cysteine <=> Pantetheine 4'-phosphate. Reaction R03269. No gene is listed for this step.
4. Pantetheine 4'-phosphate <=> Dephospho-CoA. ATP + Pantetheine 4'-phosphate <=> Diphosphate + Dephospho-CoA (R03035, EC 2.7.7.3). Catalysed by pantetheine-phosphate adenylyltransferase: coaD (BBMN68_1053).
5. Dephospho-CoA <=> CoA. ATP + Dephospho-CoA <=> ADP + CoA (R00130, EC 2.7.1.24). Catalysed by dephospho-CoA kinase: coaE (BBMN68_741).

## Reaction sequence 38 (genes listed for only part of it)
1. Pyruvate <=> (R)-2-Methylmalate. Reaction R07399. No gene is listed for this step.
2. (R)-2-Methylmalate <=> 2-Methylmaleate. (R)-2-Methylmalate <=> 2-Methylmaleate + H2O (R03896, EC 4.2.1.35). Catalysed by 3-isopropylmalate/(R)-2-methylmalate dehydratase large subunit: leuC; 3-isopropylmalate/(R)-2-methylmalate dehydratase small subunit: leuD.
3. 2-Methylmaleate <=> D-erythro-3-Methylmalate. 2-Methylmaleate + H2O <=> D-erythro-3-Methylmalate (R03898, EC 4.2.1.35). Catalysed by 3-isopropylmalate/(R)-2-methylmalate dehydratase large subunit: leuC; 3-isopropylmalate/(R)-2-methylmalate dehydratase small subunit: leuD.
4. D-erythro-3-Methylmalate <=> 2-Oxobutanoate. 2-Oxobutanoate + CO2 + NADH + H+ <=> D-erythro-3-Methylmalate + NAD+ (R00994, EC 1.1.1.85). Catalysed by 3-isopropylmalate dehydrogenase: leuB.

## Reaction sequence 39 (genes listed for only part of it)
1. D-Glucose 1-phosphate <=> ADP-glucose. ATP + D-Glucose 1-phosphate <=> Diphosphate + ADP-glucose (R00948, EC 2.7.7.27). Catalysed by glucose-1-phosphate adenylyltransferase: glgC (BBMN68_606).
2. ADP-glucose <=> Amylose. Reaction R02421. No gene is listed for this step.
3. Amylose <=> Starch (R02110, EC 2.4.1.18). Catalysed by 1,4-alpha-glucan branching enzyme: glgB (BBMN68_749).
4. Starch <=> Maltodextrin. Starch + n H2O <=> (n+1) Maltodextrin (R11261, EC 3.2.1.68). Catalysed by isoamylase: BBMN68_1610, pulA (BBMN68_732).
5. Maltodextrin <=> 1-alpha-D-[(1->4)-alpha-D-Glucosyl](n-1)-alpha-D-glucopyranoside. Reaction R01824. No gene is listed for this step.
6. 1-alpha-D-[(1->4)-alpha-D-Glucosyl](n-1)-alpha-D-glucopyranoside <=> alpha,alpha-Trehalose. Reaction R11256. No gene is listed for this step.

## Reaction sequence 40 (genes listed for only part of it)
1. L-Methionine <=> S-Adenosyl-L-methionine. Reaction R00177 (metK), as in step 1 of reaction sequence 34.
2. S-Adenosyl-L-methionine <=> S-Adenosyl-L-homocysteine. Reaction R10404. No gene is listed for this step.
3. S-Adenosyl-L-homocysteine <=> S-Ribosyl-L-homocysteine. S-Adenosyl-L-homocysteine + H2O <=> S-Ribosyl-L-homocysteine + Adenine (R00194, EC 3.2.2.9). Catalysed by adenosylhomocysteine nucleosidase: pfs (BBMN68_1081).
4. S-Ribosyl-L-homocysteine <=> L-Homocysteine. S-Ribosyl-L-homocysteine <=> (S)-4,5-Dihydroxypentane-2,3-dione + L-Homocysteine (R01291, EC 4.4.1.21). Catalysed by S-ribosylhomocysteine lyase: luxS (BBMN68_914).
5. L-Homocysteine <=> L-Cystathionine. Reaction R10305. No gene is listed for this step.
6. L-Cystathionine <=> L-Cysteine. Reaction R01001. No gene is listed for this step.

## Reaction sequence 41 (genes listed for only part of it)
1. 5-(2-Hydroxyethyl)-4-methylthiazole <=> 4-Methyl-5-(2-phosphooxyethyl)thiazole. ATP + 5-(2-Hydroxyethyl)-4-methylthiazole <=> ADP + 4-Methyl-5-(2-phosphooxyethyl)thiazole (R04448, EC 2.7.1.50). Catalysed by hydroxyethylthiazole kinase: thiM (BBMN68_162).
2. New starting compound: 4-Amino-5-hydroxymethyl-2-methylpyrimidine <=> 4-Amino-2-methyl-5-(phosphooxymethyl)pyrimidine. ATP + 4-Amino-5-hydroxymethyl-2-methylpyrimidine <=> ADP + 4-Amino-2-methyl-5-(phosphooxymethyl)pyrimidine (R03471, EC 2.7.1.49). Catalysed by hydroxymethylpyrimidine/phosphomethylpyrimidine kinase: thiD (BBMN68_159).
3. 4-Amino-2-methyl-5-(phosphooxymethyl)pyrimidine <=> 4-Amino-5-hydroxymethyl-2-methylpyrimidine diphosphate. ATP + 4-Amino-2-methyl-5-(phosphooxymethyl)pyrimidine <=> ADP + 4-Amino-5-hydroxymethyl-2-methylpyrimidine diphosphate (R04509, EC 2.7.4.7). Catalysed by hydroxymethylpyrimidine/phosphomethylpyrimidine kinase: thiD.
4. 4-Amino-5-hydroxymethyl-2-methylpyrimidine diphosphate + 4-Methyl-5-(2-phosphooxyethyl)thiazole <=> Thiamin monophosphate. Reaction R03223. No gene is listed for this step.

## Reaction sequence 42 (genes listed for only part of it)
1. Decaprenol phosphate + UDP-N-acetyl-D-glucosamine <=> GlcNAc-pyrophosphoryldecaprenol. UDP-N-acetyl-D-glucosamine + Decaprenol phosphate <=> UMP + GlcNAc-pyrophosphoryldecaprenol (R12075, EC 2.7.8.35). Catalysed by UDP-GlcNAc:undecaprenyl-phosphate/decaprenyl-phosphate GlcNAc-1-phosphate transferase: rfe2 (BBMN68_1754).
2. GlcNAc-pyrophosphoryldecaprenol + dTDP-L-rhamnose <=> Rhamnosyl-N-acetyl-glucosaminyl-decaprenyl diphosphate. Reaction R12077. No gene is listed for this step.
3. Rhamnosyl-N-acetyl-glucosaminyl-decaprenyl diphosphate + UDP-alpha-D-galactofuranose <=> Glycolipid 3. UDP-alpha-D-galactofuranose + Rhamnosyl-N-acetyl-glucosaminyl-decaprenyl diphosphate <=> UDP + Glycolipid 3 (R12078, EC 2.4.1.287). Catalysed by rhamnopyranosyl-N-acetylglucosaminyl-diphospho-decaprenol beta-1,3/1,4-galactofuranosyltransferase: BBMN68_85.

The pathway described above: Metabolic pathways - Bifidobacterium longum subsp. longum BBMN68
KEGG pathway blb01100
